One subsystem of Dialister invisus DSM 15470 (cgj-tang/MAMBO_MCMC_run), a genome-scale metabolic model of Dialister invisus DSM 15470: 4 reactions and 1 gene.
The model file names no subsystems; reactions are grouped by the subsystem or pathway that their identifiers have in BiGG, VMH, KEGG or MetaCyc, so a group may be only a fragment of its pathway.

1. fatty-acid--CoA ligase (hexadecanoate), EC 6.2.1.3
   ATP + Coenzyme A + Hexadecanoate (n-C16:0) <-> AMP + Palmitoyl-CoA (n-C16:0CoA) + Diphosphate  (cytosol)
   Genes: g.2571.peg.947 [g15]

2. fatty-acid--CoA ligase (hexadecenoate), EC 3.1.2.14
   ATP + Coenzyme A + Hexadecenoate (n-C16:1) <-> AMP + Hexadecenoyl-CoA (n-C16:1CoA) + Diphosphate  (cytosol)
   Genes: g.2571.peg.947 [g15]

3. fatty-acid--CoA ligase (octadecanoate), EC 6.2.1.3
   ATP + Coenzyme A + octadecanoate (n-C18:0) <-> AMP + Diphosphate + Stearoyl-CoA (n-C18:0CoA)  (cytosol)
   Genes: g.2571.peg.947 [g15]

4. fatty-acid--CoA ligase (octadecenoate), EC 6.2.1.3
   ATP + Coenzyme A + octadecenoate (n-C18:1) <-> AMP + Octadecenoyl-CoA (n-C18:1CoA) + Diphosphate  (cytosol)
   Genes: g.2571.peg.947 [g15]

Subsystem: Fatty acid activation